One subsystem of filtered-Reactions.tbl (DriesClose/Validation-PaRMMoSaHN), a genome-scale metabolic model of an organism or community that the file does not name: 4 reactions and 5 genes.

reaction | equation | compartment | EC | gene rule | PMID
L-methionine methanethiol-lyase (deaminating;2-oxobutanoate-forming) | H2O + L-Methionine => NH3 + MTTL + 2-Oxobutyrate | cytosol | 4.4.1.11 | EGBHEG_14115 or EGBHEG_16955 or EGBHEG_23870 or EGBHEG_23875 or EGBHEG_25975 | -
Selenomethionine methanethiol-lyase (deaminating) | H2O + Selenomethionine <=> NH3 + 2-Oxobutyrate + Methaneselenol | cytosol | 4.4.1.11 | EGBHEG_14115 or EGBHEG_16955 or EGBHEG_23870 or EGBHEG_23875 or EGBHEG_25975 | -
L-methionine methanethiol-lyase | L-Methionine <=> MTTL + 2-Aminobut-2-enoate | cytosol | 4.4.1.11 | EGBHEG_14115 or EGBHEG_16955 or EGBHEG_23870 or EGBHEG_23875 or EGBHEG_25975 | -
2-Aminobut-2-enoate aminohydrolase (spontaneous) | H2O + 2-Aminobut-2-enoate => NH3 + 2-Oxobutyrate | cytosol | 4.4.1.2 | EGBHEG_14115 or EGBHEG_16955 or EGBHEG_23870 or EGBHEG_23875 or EGBHEG_25975 | -

Subsystem: dimethyl sulfide biosynthesis from methionine